L-Carnitine Degradation I (SMP0471366)

Organism: Oxalobacter formigenes OXCC13
Category: Metabolite Pathway / Metabolic
Propagated by homology from SMP0002051

Description:
L-Carnitine can stimulate anaerobic growth of E.coli when exogenous electron acceptors (i.e. nitrate, etc.) are absent. During anaerobic growth, E.coli can reduce L-carnitine to γ-butyrobetaine by CoA-linked intermediates when carbon and nitrogen are present in the system. Therefore, L-carnitine may act as external electron acceptor for anaerobic growth as well as generation of an osmoprotectant for cell.